Organism: Escherichia coli 042
Category: Metabolite Pathway / Metabolic
Propagated by homology from SMP0001906

Summary:
The pathway can start in various spots. First step in this case starts with NADH interacting with a menaquinone oxidoreductase resulting in the release of a NADH and a hydrogen Ion, at the same time in the inner membrane a menaquinone interacts with 2 electrons and 2 hydrogen ions thus releasing a menaquinol. This allows for 4 hydrogen ions to be transferred from the cytosol to the periplasmic space. The menaquinol then interacts with a dimethyl sulfoxide reductase resulting in the release of 2 hydrogen ion and 2 electrons. At the same time dimethyl sulfoxide and 2 hydrogen ions interact with the enzyme resulting in the release of a dimethyl sulfide and a water molecule, this reaction happening in the periplasmic space. The second set of reactions starts with a hydrogen interacting with a menaquinone oxidoreductase resulting in the release of two electrons being released into the inner membrane which then react with with 2 hydrogen ion and a menaquinone to produce a menaquinol. This menaquinol then reacts with a trimethylamine N-oxide reductase following the same steps as mentioned before. The third set of reactions starts with with formate interacting with a formate dehydrogenase-O resulting in a release of carbon dioxide and a hydrogen ion, this releases 2 electrons that interact with a menaquinone and two hydrogen ions. This releases a menaquinol which then reacts with a trimethylamine N-oxide reductase following the same steps as mentioned before

References:
PMID 7690854, PMID 9205837, PMID 9278503, PMID 8366049, PMID 8157582

Pathway: Dimethyl Sulfoxide Electron Transfer (SMP0462378)